Biotin metabolism in Homo sapiens
Subsystem of Generic genome-scale metabolic model of Homo sapiens (QuantitativeBiology/ai-hackathon-humangem), a genome-scale metabolic model of Homo sapiens. It holds 12 reactions and 2 genes.

reaction | equation | compartment | EC | gene rule | PMID
N6-D-Biotinyl-L-lysine amidohydrolase | biocytin + H2O → biotin + lysine | nucleus | 3.5.1.12 | BTD | -
N6-D-Biotinyl-L-lysine amidohydrolase | biocytin + H2O → biotin + lysine | extracellular | 3.5.1.12 | BTD | -
Apocarboxylase Formation, Mitochondrial | MAM00185m + lysine → apoC-lys + H+ + H2O | mitochondria | - | - | -
Holocarboxylase Synthestase (Biotin Protein Ligase), Mitochondrial | apoC-lys + biotinyl-5-AMP → AMP + apoC-lys_btn + H+ | mitochondria | 3.5.1.12 | HLCS | -
Proteolysis of ApoC-Lys-Biotin, Mitochondrial | apoC-lys_btn + H2O → MAM00185m + biocytin | mitochondria | - | - | -
Biotinidase (Biotin), Mitochondrial | biocytin + H2O → biotin + lysine | mitochondria | 3.5.1.12 | BTD | 12459313, 15059618
biotin-[acetyl-CoA-carboxylase] ligase, mitochondrial | ATP + biotin + H+ → biotinyl-5-AMP + PPi | mitochondria | 6.3.4.15 | HLCS | 12459313, 7842009
N6-D-Biotinyl-L-lysine amidohydrolase | biocytin + H2O → biotin + lysine | cytosol | 3.5.1.12 | BTD | -
biotin:CoA ligase (AMP-forming) | ATP + biotin + H+ → biotinyl-5-AMP + PPi | cytosol | 6.3.4.9, 6.3.4.10, 6.3.4.11, 6.3.4.15 | HLCS | -
Biotinyl-5'-AMP:apo-[carboxylase] ligase (AMP-forming) | apoC-lys + biotinyl-5-AMP → AMP + apoC-lys_btn + H+ | cytosol | 6.3.4.9, 6.3.4.10, 6.3.4.11, 6.3.4.15 | HLCS | -
apoC-lys_btn hydrolysis | apoC-lys_btn + H2O → MAM00185c + biocytin | cytosol | 3.4.-.- | - | -
[apocarboxylase] to apoC-lys conversion | MAM00185c + lysine → apoC-lys + H+ + H2O | cytosol | - | - | -

Genes: HLCS, BTD